Polyprenyl Metabolism in an organism or community that the file does not name
Subsystem of SRR9274845.asm1 (Gibbons-Lab/2021_microbiome_course_data), a genome-scale metabolic model of an organism or community that the file does not name. It holds 6 reactions and 4 genes.
The model file names no subsystems; reactions are grouped by the subsystem or pathway that their identifiers have in BiGG, VMH, KEGG or MetaCyc, so a group may be only a fragment of its pathway.

1. HMEDS
   2-C-methyl-D-erythritol 2,4-cyclodiphosphate + 2 Reduced ferredoxin → 2 Oxidized ferredoxin + H2O + Hmbpp c  (cytosol)
   Genes: k141_82_53

2. HMEDR
   2 H+ + Hmbpp c + Nicotinamide adenine dinucleotide - reduced → H2O + Isopentenyl diphosphate + Nicotinamide adenine dinucleotide  (cytosol)
   Genes: k141_112_68

3. Decaprenyl synthase, EC 2.5.1.91
   Farnesyl diphosphate + 7 Isopentenyl diphosphate → All trans Decaprenyl diphosphate + 7 Diphosphate  (cytosol)
   Genes: k141_27_30 or k141_4_14

4. Undecaprenyl-diphosphate synthase
   All trans Decaprenyl diphosphate + Isopentenyl diphosphate + H+ → Diphosphate + Undecaprenyl diphosphate  (cytosol)
   Genes: k141_4_14

5. IPDPUDCT
   Geranylgeranyl diphosphate + 7 Isopentenyl diphosphate + H+ → 7 Diphosphate + Undecaprenyl diphosphate  (cytosol)
   Genes: k141_4_14

6. 2C-methyl-D-erythritol 2,4 cyclodiphosphate dehydratase
   2-C-methyl-D-erythritol 2,4-cyclodiphosphate + H+ → 1-hydroxy-2-methyl-2-(E)-butenyl 4-diphosphate + H2O  (cytosol)
   Genes: k141_82_53